Ether lipid metabolism New! in Arabidopsis thaliana
Subsystem of Model Exported from COBRA Toolbox (sysbiolux/ISB705MetabolicNetworkModeling), a genome-scale metabolic model of Arabidopsis thaliana. It holds 5 reactions and 10 genes.

1. short-chain dehydrogenase/reductase family protein (R04360_c), EC 1.1.1.101
   NADPH + O-Alkylglycerone phosphate -> 1-Alkyl-sn-glycero-3-phosphate + NADP+  (unknownCompartment3)
   Genes: AT5G10050

2. phospholipid/glycerol acyltransferase family protein (R04361_c), EC 2.3.1.51
   1-Alkyl-sn-glycero-3-phosphate + Acyl-CoA -> 2-Acyl-1-alkyl-sn-glycero-3-phosphate + CoA_c  (unknownCompartment3)
   Genes: ATS2

3. aminoalcoholphosphotransferase (AAPT1) (R07384_c), EC 2.7.8.1
   CMP + O-1-Alk-1-enyl-2-acyl-sn-glycero-3-phosphoethanolamine <-> 1-Alkenyl-2-acylglycerol + CDP-ethanolamine  (unknownCompartment3)
   Genes: AAPT1

4. aminoalcoholphosphotransferase (AAPT1) (R06364_c), EC 2.7.8.1
   1-Alkyl-2-acylglycerol + CDP-ethanolamine -> 1-Alkyl-2-acylglycerophosphoethanolamine + CMP  (unknownCompartment3)
   Genes: AAPT1

5. phospholipase D alpha 2 / PLD alpha 2 (PLDALPHA2) (PLD2) / choline phosphatase 2 (R07385_c), EC 3.1.4.4
   H2O_c + O-1-Alk-1-enyl-2-acyl-sn-glycero-3-phosphoethanolamine -> 2-Acyl-1-(1-alkenyl)-sn-glycero-3-phosphate + Ethanolamine  (unknownCompartment3)
   Genes: PLDEPSILON or PLDBETA1 or PLDP2 or PLDALPHA1 or PLDGAMMA3 or PLDGAMMA1 or PLDALPHA3

Genes: AT5G10050, ATS2, AAPT1, PLDEPSILON, PLDBETA1, PLDP2, PLDALPHA1, PLDGAMMA3, PLDGAMMA1, PLDALPHA3